AGORA2 Butyricicoccus nov ERR2221182: Vitamin B12 metabolism
Organism: Butyricicoccus nov ERR2221182
28 reactions and 14 genes.

reaction | equation | compartment | EC | gene rule | PMID
Cobinamide adenyltransferase | ATP + Cobinamide + H+ <-> Adenosyl cobinamide + triphosphate(5-) | cytosol | 2.5.1.17 | ERR2221182.contigs.RAST.CDS.3199 | -
Adenosyl cobinamide kinase | Adenosyl cobinamide + ATP -> Adenosyl cobinamide phosphate + ADP + H+ | cytosol | 2.7.1.156 | ERR2221182.contigs.RAST.CDS.3205 | -
Adenosyl cobinamide phosphate guanyltransferase | Adenosyl cobinamide phosphate + GTP + H+ -> Adenosine-GDP-cobinamide + Diphosphate | cytosol | 2.7.1.156 | ERR2221182.contigs.RAST.CDS.3205 | -
Adenosylcobalamin 5-phosphate synthase | Adenosine-GDP-cobinamide + N1-(alpha-D-ribosyl)-5,6-dimethylbenzimidazole -> Adenosylcobalamin + GMP + H+ | cytosol | 3.1.3.73 | ERR2221182.contigs.RAST.CDS.3204 | -
Adenosyl cobinamide kinase (GTP) | Adenosyl cobinamide + GTP -> Adenosyl cobinamide phosphate + GDP + H+ | cytosol | 2.7.1.156 | ERR2221182.contigs.RAST.CDS.3205 | -
NADH cobIIalamin oxidoreductase | 2 Cob(I)alamin + H+ + NAD+ <-> 2 Cob(II)alamin + NADH | cytosol | 1.16.1.4 | ERR2221182.contigs.RAST.CDS.1040 | -
precorrin-6A reductase | cobalt-precorrin 6 + H+ + NADPH -> cobalt-dihydro-precorrin 6 + NADP+ | cytosol | 1.3.1.54 | ERR2221182.contigs.RAST.CDS.3213 | -
precorrin-8X methylmutase | cobalt-precorrin 8 <-> Cobyrinate | cytosol | 5.4.1.2 | ERR2221182.contigs.RAST.CDS.3198 | -
Oxygen Independent coproporphyrinogen-III oxidase | 2 S-Adenosyl-L-methionine + Coproporphyrinogen III -> 2 CO2 + 2 5-Deoxyadenosine + 2 L-methionine + Protoporphyrinogen IX | cytosol | 1.3.99.22 | - | -
cob(I)yrinic acid a,c-diamide adenosyltransferase | ATP + Cob(I)yrinate a,c diamide + H+ -> Adenosyl cobyrinate diamide + triphosphate(5-) | cytosol | 2.5.1.17 | ERR2221182.contigs.RAST.CDS.3199 | -
adenosylcobyric acid synthase (glutamine-hydrolysing) | Adenosyl cobyrinate diamide + 4 ATP + 4 L-glutamine + 4 H2O -> adenosyl-cobyric acid + 4 ADP + 4 L-glutamate + 4 H+ + 4 phosphate | cytosol | 6.3.5.10 | ERR2221182.contigs.RAST.CDS.3200 | -
adenosylcobinamide-phosphate synthase | adenosyl-cobyric acid + 1-Aminopropan-2-ol + ATP -> Adenosyl cobinamide + ADP + H+ + phosphate | cytosol | 6.3.1.10 | ERR2221182.contigs.RAST.CDS.3202 | -
adenosylcobinamide-phosphate synthase | adenosyl-cobyric acid + D-1-Aminopropan-2-ol O-phosphate + ATP -> Adenosyl cobinamide phosphate + ADP + H+ + phosphate | cytosol | 6.3.1.10 | ERR2221182.contigs.RAST.CDS.3202 | -
precorrin-3B C17-methyltransferase | S-Adenosyl-L-methionine + Precorrin 3B -> S-Adenosyl-L-homocysteine + 3 H+ + Precorrin 4 | cytosol | 2.1.1.131 | ERR2221182.contigs.RAST.CDS.3214 | -
S adenosyl L methionine precorrin 1 C methyltransferase | S-Adenosyl-L-methionine + Precorrin 1 <-> S-Adenosyl-L-homocysteine + dihydrosirohydrochlorin | cytosol | - | ERR2221182.contigs.RAST.CDS.3211 | -
S adenosyl L methionine uroporphyrinogen III C methyltransferase | S-Adenosyl-L-methionine + Uroporphyrinogen III <-> S-Adenosyl-L-homocysteine + H+ + Precorrin 1 | cytosol | - | ERR2221182.contigs.RAST.CDS.3211 | -
precorrin-2 C20-methyltransferase | S-Adenosyl-L-methionine + dihydrosirohydrochlorin -> S-Adenosyl-L-homocysteine + H+ + Precorrin 3 A | cytosol | 2.1.1.130 | ERR2221182.contigs.RAST.CDS.3218 | -
sirohydrochlorin dehydrogenase (NAD) | dihydrosirohydrochlorin + NAD+ -> H+ + NADH + sirohydrochlorin | cytosol | 1.3.1.76, 2.1.1.107 | - | -
sirohydrochlorin cobaltochelatase, irreversible | Co2+ + sirohydrochlorin -> cobalt-precorrin 2 + H+ | cytosol | 4.99.1.3 | ERR2221182.contigs.RAST.CDS.3197 | -
precorrin-2 C20-methyltransferase | S-Adenosyl-L-methionine + cobalt-precorrin 2 -> S-Adenosyl-L-homocysteine + cobalt-precorrin 3 + H+ | cytosol | 2.1.1.130 | ERR2221182.contigs.RAST.CDS.3218 | -
precorrin-3B C17-methyltransferase | S-Adenosyl-L-methionine + cobalt-precorrin 3 -> S-Adenosyl-L-homocysteine + cobalt-precorrin 4 | cytosol | 2.1.1.131 | ERR2221182.contigs.RAST.CDS.3214 | -
precorrin-4 C11-methyltransferase | S-Adenosyl-L-methionine + cobalt-precorrin 4 -> S-Adenosyl-L-homocysteine + cobalt-precorrin 5 + H+ | cytosol | 2.1.1.133 | ERR2221182.contigs.RAST.CDS.3217 | -
sirohydrochlorin ferrochelatase | Fe2+ + sirohydrochlorin -> 3 H+ + Siroheme | cytosol | 2.1.1.107, 1.3.1.76, 4.99.1.4 | ERR2221182.contigs.RAST.CDS.3197 | -
precorrin-4 C11-methyltransferase | S-Adenosyl-L-methionine + Precorrin 4 -> S-Adenosyl-L-homocysteine + H+ + Precorrin 5 | cytosol | 2.1.1.133 | ERR2221182.contigs.RAST.CDS.3217 | -
precorrin-6A reductase | H+ + NADPH + Precorrin 6A -> NADP+ + Precorrin 6B | cytosol | 1.3.1.54 | ERR2221182.contigs.RAST.CDS.3213 | -
precorrin-8X methylmutase | H+ + Precorrin 8 -> Hydrogenobyrinate | cytosol | 5.4.1.2 | ERR2221182.contigs.RAST.CDS.3198 | -
alpha-ribazole 5-phosphate phosphatase | N1-(5-Phospho-alpha-D-ribosyl)-5,6-dimethylbenzimidazole + H2O -> phosphate + N1-(alpha-D-ribosyl)-5,6-dimethylbenzimidazole | cytosol | 3.1.3.- | - | -
threonine-phosphate decarboxylase | H+ + L-Threonine O-3-phosphate -> D-1-Aminopropan-2-ol O-phosphate + CO2 | cytosol | 4.1.1.81 | ERR2221182.contigs.RAST.CDS.3201 | -

Genes: ERR2221182.contigs.RAST.CDS.3205, ERR2221182.contigs.RAST.CDS.3202, ERR2221182.contigs.RAST.CDS.3200, ERR2221182.contigs.RAST.CDS.3204, ERR2221182.contigs.RAST.CDS.3199, ERR2221182.contigs.RAST.CDS.1040, ERR2221182.contigs.RAST.CDS.3218, ERR2221182.contigs.RAST.CDS.3214, ERR2221182.contigs.RAST.CDS.3217, ERR2221182.contigs.RAST.CDS.3213, ERR2221182.contigs.RAST.CDS.3198, ERR2221182.contigs.RAST.CDS.3211, ERR2221182.contigs.RAST.CDS.3197, ERR2221182.contigs.RAST.CDS.3201